Inositol phosphate metabolism in an organism or community that the file does not name (part 1 of 2)
Subsystem of The Consensus Genome-Scale Metabolic Model of Yeast (SysBioChalmers/overflow), a genome-scale metabolic model of an organism or community that the file does not name. It holds 200 reactions and 22 genes.

- D-glucose 6-phosphate => 1D-myo-inositol 1-phosphate in the cytoplasm. myo-inositol-1-phosphate synthase (EC 5.5.1.4), encoded by COBRAProtein478.
- 1D-myo-inositol 1-phosphate + H2O => myo-inositol + phosphate in the cytoplasm. myo-inositol 1-phosphatase (EC 3.1.3.25), encoded by COBRAProtein193 or COBRAProtein404. PMID 10844654.
- dihydroxyacetone phosphate <=> glyceraldehyde 3-phosphate in the cytoplasm. triose-phosphate isomerase (EC 5.3.1.1), encoded by COBRAProtein167. PMID 6759603.
- CDP-diacylglycerol (1-16:0, 2-16:1) + myo-inositol => H+ + CMP + 1-phosphatidyl-1D-myo-inositol (1-16:0, 2-16:1) in the endoplasmic reticulum membrane. PI synthase (1-16:0, 2-16:1), ER membrane (EC 2.7.8.11), encoded by COBRAProtein896. PMID 22345606.
- CDP-diacylglycerol (1-16:1, 2-16:1) + myo-inositol => H+ + CMP + 1-phosphatidyl-1D-myo-inositol (1-16:1, 2-16:1) in the endoplasmic reticulum membrane. PI synthase (1-16:1, 2-16:1), ER membrane (EC 2.7.8.11), encoded by COBRAProtein896. PMID 22345606.
- CDP-diacylglycerol (1-18:0, 2-16:1) + myo-inositol => H+ + CMP + 1-phosphatidyl-1D-myo-inositol (1-18:0, 2-16:1) in the endoplasmic reticulum membrane. PI synthase (1-18:0, 2-16:1), ER membrane (EC 2.7.8.11), encoded by COBRAProtein896. PMID 22345606.
- CDP-diacylglycerol (1-18:1, 2-16:1) + myo-inositol => H+ + CMP + 1-phosphatidyl-1D-myo-inositol (1-18:1, 2-16:1) in the endoplasmic reticulum membrane. PI synthase (1-18:1, 2-16:1), ER membrane (EC 2.7.8.11), encoded by COBRAProtein896. PMID 22345606.
- CDP-diacylglycerol (1-16:0, 2-18:1) + myo-inositol => H+ + CMP + 1-phosphatidyl-1D-myo-inositol (1-16:0, 2-18:1) in the endoplasmic reticulum membrane. PI synthase (1-16:0, 2-18:1), ER membrane (EC 2.7.8.11), encoded by COBRAProtein896. PMID 22345606.
- CDP-diacylglycerol (1-16:1, 2-18:1) + myo-inositol => H+ + CMP + 1-phosphatidyl-1D-myo-inositol (1-16:1, 2-18:1) in the endoplasmic reticulum membrane. PI synthase (1-16:1, 2-18:1), ER membrane (EC 2.7.8.11), encoded by COBRAProtein896. PMID 22345606.
- CDP-diacylglycerol (1-18:0, 2-18:1) + myo-inositol => H+ + CMP + 1-phosphatidyl-1D-myo-inositol (1-18:0, 2-18:1) in the endoplasmic reticulum membrane. PI synthase (1-18:0, 2-18:1), ER membrane (EC 2.7.8.11), encoded by COBRAProtein896. PMID 22345606.
- CDP-diacylglycerol (1-18:1, 2-18:1) + myo-inositol => H+ + CMP + 1-phosphatidyl-1D-myo-inositol (1-18:1, 2-18:1) in the endoplasmic reticulum membrane. PI synthase (1-18:1, 2-18:1), ER membrane (EC 2.7.8.11), encoded by COBRAProtein896. PMID 22345606.
- 1-phosphatidyl-1D-myo-inositol (1-16:0, 2-16:1) + ATP => H+ + ADP + 1-phosphatidyl-1D-myo-inositol 4-phosphate (1-16:0, 2-16:1) in the vacuolar membrane. phosphatidylinositol 4-kinase (1-16:0, 2-16:1), vacuolar membrane (EC 2.7.1.67), encoded by COBRAProtein470. PMID 22345606.
- ATP + 1-phosphatidyl-1D-myo-inositol (1-16:1, 2-16:1) => H+ + ADP + 1-phosphatidyl-1D-myo-inositol 4-phosphate (1-16:1, 2-16:1) in the vacuolar membrane. phosphatidylinositol 4-kinase (1-16:1, 2-16:1), vacuolar membrane (EC 2.7.1.67), encoded by COBRAProtein470. PMID 22345606.
- ATP + 1-phosphatidyl-1D-myo-inositol (1-18:0, 2-16:1) => H+ + ADP + 1-phosphatidyl-1D-myo-inositol 4-phosphate (1-18:0, 2-16:1) in the vacuolar membrane. phosphatidylinositol 4-kinase (1-18:0, 2-16:1), vacuolar membrane (EC 2.7.1.67), encoded by COBRAProtein470. PMID 22345606.
- ATP + 1-phosphatidyl-1D-myo-inositol (1-18:1, 2-16:1) => H+ + ADP + 1-phosphatidyl-1D-myo-inositol 4-phosphate (1-18:1, 2-16:1) in the vacuolar membrane. phosphatidylinositol 4-kinase (1-18:1, 2-16:1), vacuolar membrane (EC 2.7.1.67), encoded by COBRAProtein470. PMID 22345606.
- ATP + 1-phosphatidyl-1D-myo-inositol (1-16:0, 2-18:1) => H+ + ADP + 1-phosphatidyl-1D-myo-inositol 4-phosphate (1-16:0, 2-18:1) in the vacuolar membrane. phosphatidylinositol 4-kinase (1-16:0, 2-18:1), vacuolar membrane (EC 2.7.1.67), encoded by COBRAProtein470. PMID 22345606.
- ATP + 1-phosphatidyl-1D-myo-inositol (1-16:1, 2-18:1) => H+ + ADP + 1-phosphatidyl-1D-myo-inositol 4-phosphate (1-16:1, 2-18:1) in the vacuolar membrane. phosphatidylinositol 4-kinase (1-16:1, 2-18:1), vacuolar membrane (EC 2.7.1.67), encoded by COBRAProtein470. PMID 22345606.
- ATP + 1-phosphatidyl-1D-myo-inositol (1-18:0, 2-18:1) => H+ + ADP + 1-phosphatidyl-1D-myo-inositol 4-phosphate (1-18:0, 2-18:1) in the vacuolar membrane. phosphatidylinositol 4-kinase (1-18:0, 2-18:1), vacuolar membrane (EC 2.7.1.67), encoded by COBRAProtein470. PMID 22345606.
- ATP + 1-phosphatidyl-1D-myo-inositol (1-18:1, 2-18:1) => H+ + ADP + 1-phosphatidyl-1D-myo-inositol 4-phosphate (1-18:1, 2-18:1) in the vacuolar membrane. phosphatidylinositol 4-kinase (1-18:1, 2-18:1), vacuolar membrane (EC 2.7.1.67), encoded by COBRAProtein470. PMID 22345606.
- ATP + 1-phosphatidyl-1D-myo-inositol (1-16:0, 2-16:1) => ADP + H+ + 1-phosphatidyl-1D-myo-inositol 4-phosphate (1-16:0, 2-16:1) in the nucleus. phosphatidylinositol 4-kinase (1-16:0, 2-16:1), nucleus (EC 2.7.1.67), encoded by COBRAProtein739. PMID 22345606.
- ATP + 1-phosphatidyl-1D-myo-inositol 4-phosphate (1-16:0, 2-16:1) => ADP + H+ + 1-phosphatidyl-1D-myo-inositol 4,5-bisphosphate (1-16:0, 2-16:1) in the nucleus. PI 4-P 5-kinase (1-16:0, 2-16:1), nucleus (EC 2.7.1.68), encoded by COBRAProtein183. PMID 22345606.
- H2O + 1-phosphatidyl-1D-myo-inositol 4,5-bisphosphate (1-16:0, 2-16:1) => 1D-myo-inositol 1,4,5-trisphosphate + H+ + diglyceride (1-16:0, 2-16:1) in the nucleus. PI 4,5-P2 phospholipase C (1-16:0, 2-16:1), nucleus (EC 3.1.4.11), encoded by COBRAProtein877. PMID 17382260.
- 1D-myo-inositol 1,4,5-trisphosphate + ATP + H+ => 1D-myo-inositol 1,4,5,6-tetrakisphosphate + ADP in the nucleus. inositol-1,4,5-triphosphate 6-kinase, nucleus (EC 2.7.1.151), encoded by COBRAProtein178. PMID 11956213.
- 1D-myo-inositol 1,4,5,6-tetrakisphosphate + ATP + H+ => ADP + myo-inositol 1,3,4,5,6-pentakisphosphate in the nucleus. inositol-1,4,5,6- tetrakisphosphate 3-kinase, nucleus (EC 2.7.1.151), encoded by COBRAProtein178. PMID 11956213.
- ATP + H+ + myo-inositol 1,3,4,5,6-pentakisphosphate => ADP + myo-inositol hexakisphosphate in the nucleus. inositol-1,3,4,5,6-pentakisphosphate 2-kinase (EC 2.7.1.158), encoded by COBRAProtein200. PMID 10960485.
- 1D-myo-inositol 1,4,5-trisphosphate + ATP + H+ => 1D-myo-inositol 1,3,4,5-tetrakisphosphate + ADP in the nucleus. inositol-1,4,5-trisphosphate 3-kinase, nucleus (EC 2.7.1.151), encoded by COBRAProtein178. PMID 11956213.
- 1D-myo-inositol 1,3,4,5-tetrakisphosphate + ATP + H+ => ADP + myo-inositol 1,3,4,5,6-pentakisphosphate in the nucleus. inositol-1,3,4,5-triphosphate 6-kinase, nucleus (EC 2.7.1.151), encoded by COBRAProtein178. PMID 11956213.
- ATP + 1-phosphatidyl-1D-myo-inositol (1-16:1, 2-16:1) => ADP + H+ + 1-phosphatidyl-1D-myo-inositol 4-phosphate (1-16:1, 2-16:1) in the nucleus. phosphatidylinositol 4-kinase (1-16:1, 2-16:1), nucleus (EC 2.7.1.67), encoded by COBRAProtein739. PMID 22345606.
- ATP + 1-phosphatidyl-1D-myo-inositol 4-phosphate (1-16:1, 2-16:1) => ADP + H+ + 1-phosphatidyl-1D-myo-inositol 4,5-bisphosphate (1-16:1, 2-16:1) in the nucleus. PI 4-P 5-kinase (1-16:1, 2-16:1), nucleus (EC 2.7.1.68), encoded by COBRAProtein183. PMID 22345606.
- H2O + 1-phosphatidyl-1D-myo-inositol 4,5-bisphosphate (1-16:1, 2-16:1) => 1D-myo-inositol 1,4,5-trisphosphate + H+ + diglyceride (1-16:1, 2-16:1) in the nucleus. PI 4,5-P2 phospholipase C (1-16:1, 2-16:1), nucleus (EC 3.1.4.11), encoded by COBRAProtein877. PMID 17382260.
- ATP + 1-phosphatidyl-1D-myo-inositol (1-18:0, 2-16:1) => ADP + H+ + 1-phosphatidyl-1D-myo-inositol 4-phosphate (1-18:0, 2-16:1) in the nucleus. phosphatidylinositol 4-kinase (1-18:0, 2-16:1), nucleus (EC 2.7.1.67), encoded by COBRAProtein739. PMID 22345606.
- ATP + 1-phosphatidyl-1D-myo-inositol 4-phosphate (1-18:0, 2-16:1) => ADP + H+ + 1-phosphatidyl-1D-myo-inositol 4,5-bisphosphate (1-18:0, 2-16:1) in the nucleus. PI 4-P 5-kinase (1-18:0, 2-16:1), nucleus (EC 2.7.1.68), encoded by COBRAProtein183. PMID 22345606.
- H2O + 1-phosphatidyl-1D-myo-inositol 4,5-bisphosphate (1-18:0, 2-16:1) => 1D-myo-inositol 1,4,5-trisphosphate + H+ + diglyceride (1-18:0, 2-16:1) in the nucleus. PI 4,5-P2 phospholipase C (1-18:0, 2-16:1), nucleus (EC 3.1.4.11), encoded by COBRAProtein877. PMID 17382260.
- ATP + 1-phosphatidyl-1D-myo-inositol (1-18:1, 2-16:1) => ADP + H+ + 1-phosphatidyl-1D-myo-inositol 4-phosphate (1-18:1, 2-16:1) in the nucleus. phosphatidylinositol 4-kinase (1-18:1, 2-16:1), nucleus (EC 2.7.1.67), encoded by COBRAProtein739. PMID 22345606.
- ATP + 1-phosphatidyl-1D-myo-inositol 4-phosphate (1-18:1, 2-16:1) => ADP + H+ + 1-phosphatidyl-1D-myo-inositol 4,5-bisphosphate (1-18:1, 2-16:1) in the nucleus. PI 4-P 5-kinase (1-18:1, 2-16:1), nucleus (EC 2.7.1.68), encoded by COBRAProtein183. PMID 22345606.
- H2O + 1-phosphatidyl-1D-myo-inositol 4,5-bisphosphate (1-18:1, 2-16:1) => 1D-myo-inositol 1,4,5-trisphosphate + H+ + diglyceride (1-18:1, 2-16:1) in the nucleus. PI 4,5-P2 phospholipase C (1-18:1, 2-16:1), nucleus (EC 3.1.4.11), encoded by COBRAProtein877. PMID 17382260.
- ATP + 1-phosphatidyl-1D-myo-inositol (1-16:0, 2-18:1) => ADP + H+ + 1-phosphatidyl-1D-myo-inositol 4-phosphate (1-16:0, 2-18:1) in the nucleus. phosphatidylinositol 4-kinase (1-16:0, 2-18:1), nucleus (EC 2.7.1.67), encoded by COBRAProtein739. PMID 22345606.
- ATP + 1-phosphatidyl-1D-myo-inositol 4-phosphate (1-16:0, 2-18:1) => ADP + H+ + 1-phosphatidyl-1D-myo-inositol 4,5-bisphosphate (1-16:0, 2-18:1) in the nucleus. PI 4-P 5-kinase (1-16:0, 2-18:1), nucleus (EC 2.7.1.68), encoded by COBRAProtein183. PMID 22345606.
- H2O + 1-phosphatidyl-1D-myo-inositol 4,5-bisphosphate (1-16:0, 2-18:1) => 1D-myo-inositol 1,4,5-trisphosphate + H+ + diglyceride (1-16:0, 2-18:1) in the nucleus. PI 4,5-P2 phospholipase C (1-16:0, 2-18:1), nucleus (EC 3.1.4.11), encoded by COBRAProtein877. PMID 17382260.
- ATP + 1-phosphatidyl-1D-myo-inositol (1-16:1, 2-18:1) => ADP + H+ + 1-phosphatidyl-1D-myo-inositol 4-phosphate (1-16:1, 2-18:1) in the nucleus. phosphatidylinositol 4-kinase (1-16:1, 2-18:1), nucleus (EC 2.7.1.67), encoded by COBRAProtein739. PMID 22345606.
- ATP + 1-phosphatidyl-1D-myo-inositol 4-phosphate (1-16:1, 2-18:1) => ADP + H+ + 1-phosphatidyl-1D-myo-inositol 4,5-bisphosphate (1-16:1, 2-18:1) in the nucleus. PI 4-P 5-kinase (1-16:1, 2-18:1), nucleus (EC 2.7.1.68), encoded by COBRAProtein183. PMID 22345606.
- H2O + 1-phosphatidyl-1D-myo-inositol 4,5-bisphosphate (1-16:1, 2-18:1) => 1D-myo-inositol 1,4,5-trisphosphate + H+ + diglyceride (1-16:1, 2-18:1) in the nucleus. PI 4,5-P2 phospholipase C (1-16:1, 2-18:1), nucleus (EC 3.1.4.11), encoded by COBRAProtein877. PMID 17382260.
- ATP + 1-phosphatidyl-1D-myo-inositol (1-18:0, 2-18:1) => ADP + H+ + 1-phosphatidyl-1D-myo-inositol 4-phosphate (1-18:0, 2-18:1) in the nucleus. phosphatidylinositol 4-kinase (1-18:0, 2-18:1), nucleus (EC 2.7.1.67), encoded by COBRAProtein739. PMID 22345606.
- ATP + 1-phosphatidyl-1D-myo-inositol 4-phosphate (1-18:0, 2-18:1) => ADP + H+ + 1-phosphatidyl-1D-myo-inositol 4,5-bisphosphate (1-18:0, 2-18:1) in the nucleus. PI 4-P 5-kinase (1-18:0, 2-18:1), nucleus (EC 2.7.1.68), encoded by COBRAProtein183. PMID 22345606.
- H2O + 1-phosphatidyl-1D-myo-inositol 4,5-bisphosphate (1-18:0, 2-18:1) => 1D-myo-inositol 1,4,5-trisphosphate + H+ + diglyceride (1-18:0, 2-18:1) in the nucleus. PI 4,5-P2 phospholipase C (1-18:0, 2-18:1), nucleus (EC 3.1.4.11), encoded by COBRAProtein877. PMID 17382260.
- ATP + 1-phosphatidyl-1D-myo-inositol (1-18:1, 2-18:1) => ADP + H+ + 1-phosphatidyl-1D-myo-inositol 4-phosphate (1-18:1, 2-18:1) in the nucleus. phosphatidylinositol 4-kinase (1-18:1, 2-18:1), nucleus (EC 2.7.1.67), encoded by COBRAProtein739. PMID 22345606.
- ATP + 1-phosphatidyl-1D-myo-inositol 4-phosphate (1-18:1, 2-18:1) => ADP + H+ + 1-phosphatidyl-1D-myo-inositol 4,5-bisphosphate (1-18:1, 2-18:1) in the nucleus. PI 4-P 5-kinase (1-18:1, 2-18:1), nucleus (EC 2.7.1.68), encoded by COBRAProtein183. PMID 22345606.
- H2O + 1-phosphatidyl-1D-myo-inositol 4,5-bisphosphate (1-18:1, 2-18:1) => 1D-myo-inositol 1,4,5-trisphosphate + H+ + diglyceride (1-18:1, 2-18:1) in the nucleus. PI 4,5-P2 phospholipase C (1-18:1, 2-18:1), nucleus (EC 3.1.4.11), encoded by COBRAProtein877. PMID 17382260.
- 1-phosphatidyl-1D-myo-inositol (1-16:0, 2-16:1) + ATP => H+ + ADP + 1-phosphatidyl-1D-myo-inositol 3-phosphate (1-16:0, 2-16:1) in the vacuolar membrane. phosphatidylinositol 3-kinase (1-16:0, 2-16:1), vacuolar membrane (EC 2.7.1.137, 2.7.11.1), encoded by COBRAProtein58 and COBRAProtein618. PMID 22345606.
- ATP + 1-phosphatidyl-1D-myo-inositol 3-phosphate (1-16:0, 2-16:1) => H+ + ADP + 1-phosphatidyl-1D-myo-inositol 3,5-bisphosphate (1-16:0, 2-16:1) in the vacuolar membrane. PI 3-P 5-kinase (1-16:0, 2-16:1), vacuolar membrane (EC 2.7.1.150), encoded by COBRAProtein297. PMID 22345606.
- ATP + 1-phosphatidyl-1D-myo-inositol (1-16:1, 2-16:1) => H+ + ADP + 1-phosphatidyl-1D-myo-inositol 3-phosphate (1-16:1, 2-16:1) in the vacuolar membrane. phosphatidylinositol 3-kinase (1-16:1, 2-16:1), vacuolar membrane (EC 2.7.1.137, 2.7.11.1), encoded by COBRAProtein58 and COBRAProtein618. PMID 22345606.
- ATP + 1-phosphatidyl-1D-myo-inositol 3-phosphate (1-16:1, 2-16:1) => H+ + ADP + 1-phosphatidyl-1D-myo-inositol 3,5-bisphosphate (1-16:1, 2-16:1) in the vacuolar membrane. PI 3-P 5-kinase (1-16:1, 2-16:1), vacuolar membrane (EC 2.7.1.150), encoded by COBRAProtein297. PMID 22345606.
- ATP + 1-phosphatidyl-1D-myo-inositol (1-18:0, 2-16:1) => H+ + ADP + 1-phosphatidyl-1D-myo-inositol 3-phosphate (1-18:0, 2-16:1) in the vacuolar membrane. phosphatidylinositol 3-kinase (1-18:0, 2-16:1), vacuolar membrane (EC 2.7.1.137, 2.7.11.1), encoded by COBRAProtein58 and COBRAProtein618. PMID 22345606.
- ATP + 1-phosphatidyl-1D-myo-inositol 3-phosphate (1-18:0, 2-16:1) => H+ + ADP + 1-phosphatidyl-1D-myo-inositol 3,5-bisphosphate (1-18:0, 2-16:1) in the vacuolar membrane. PI 3-P 5-kinase (1-18:0, 2-16:1), vacuolar membrane (EC 2.7.1.150), encoded by COBRAProtein297. PMID 22345606.
- ATP + 1-phosphatidyl-1D-myo-inositol (1-18:1, 2-16:1) => H+ + ADP + 1-phosphatidyl-1D-myo-inositol 3-phosphate (1-18:1, 2-16:1) in the vacuolar membrane. phosphatidylinositol 3-kinase (1-18:1, 2-16:1), vacuolar membrane (EC 2.7.1.137, 2.7.11.1), encoded by COBRAProtein58 and COBRAProtein618. PMID 22345606.
- ATP + 1-phosphatidyl-1D-myo-inositol 3-phosphate (1-18:1, 2-16:1) => H+ + ADP + 1-phosphatidyl-1D-myo-inositol 3,5-bisphosphate (1-18:1, 2-16:1) in the vacuolar membrane. PI 3-P 5-kinase (1-18:1, 2-16:1), vacuolar membrane (EC 2.7.1.150), encoded by COBRAProtein297. PMID 22345606.
- ATP + 1-phosphatidyl-1D-myo-inositol (1-16:0, 2-18:1) => H+ + ADP + 1-phosphatidyl-1D-myo-inositol 3-phosphate (1-16:0, 2-18:1) in the vacuolar membrane. phosphatidylinositol 3-kinase (1-16:0, 2-18:1), vacuolar membrane (EC 2.7.1.137, 2.7.11.1), encoded by COBRAProtein58 and COBRAProtein618. PMID 22345606.
- ATP + 1-phosphatidyl-1D-myo-inositol 3-phosphate (1-16:0, 2-18:1) => H+ + ADP + 1-phosphatidyl-1D-myo-inositol 3,5-bisphosphate (1-16:0, 2-18:1) in the vacuolar membrane. PI 3-P 5-kinase (1-16:0, 2-18:1), vacuolar membrane (EC 2.7.1.150), encoded by COBRAProtein297. PMID 22345606.
- ATP + 1-phosphatidyl-1D-myo-inositol (1-16:1, 2-18:1) => H+ + ADP + 1-phosphatidyl-1D-myo-inositol 3-phosphate (1-16:1, 2-18:1) in the vacuolar membrane. phosphatidylinositol 3-kinase (1-16:1, 2-18:1), vacuolar membrane (EC 2.7.1.137, 2.7.11.1), encoded by COBRAProtein58 and COBRAProtein618. PMID 22345606.
- ATP + 1-phosphatidyl-1D-myo-inositol 3-phosphate (1-16:1, 2-18:1) => H+ + ADP + 1-phosphatidyl-1D-myo-inositol 3,5-bisphosphate (1-16:1, 2-18:1) in the vacuolar membrane. PI 3-P 5-kinase (1-16:1, 2-18:1), vacuolar membrane (EC 2.7.1.150), encoded by COBRAProtein297. PMID 22345606.
- ATP + 1-phosphatidyl-1D-myo-inositol (1-18:0, 2-18:1) => H+ + ADP + 1-phosphatidyl-1D-myo-inositol 3-phosphate (1-18:0, 2-18:1) in the vacuolar membrane. phosphatidylinositol 3-kinase (1-18:0, 2-18:1), vacuolar membrane (EC 2.7.1.137, 2.7.11.1), encoded by COBRAProtein58 and COBRAProtein618. PMID 22345606.
- ATP + 1-phosphatidyl-1D-myo-inositol 3-phosphate (1-18:0, 2-18:1) => H+ + ADP + 1-phosphatidyl-1D-myo-inositol 3,5-bisphosphate (1-18:0, 2-18:1) in the vacuolar membrane. PI 3-P 5-kinase (1-18:0, 2-18:1), vacuolar membrane (EC 2.7.1.150), encoded by COBRAProtein297. PMID 22345606.
- ATP + 1-phosphatidyl-1D-myo-inositol (1-18:1, 2-18:1) => H+ + ADP + 1-phosphatidyl-1D-myo-inositol 3-phosphate (1-18:1, 2-18:1) in the vacuolar membrane. phosphatidylinositol 3-kinase (1-18:1, 2-18:1), vacuolar membrane (EC 2.7.1.137, 2.7.11.1), encoded by COBRAProtein58 and COBRAProtein618. PMID 22345606.
- ATP + 1-phosphatidyl-1D-myo-inositol 3-phosphate (1-18:1, 2-18:1) => H+ + ADP + 1-phosphatidyl-1D-myo-inositol 3,5-bisphosphate (1-18:1, 2-18:1) in the vacuolar membrane. PI 3-P 5-kinase (1-18:1, 2-18:1), vacuolar membrane (EC 2.7.1.150), encoded by COBRAProtein297. PMID 22345606.
- H2O + 1-phosphatidyl-1D-myo-inositol 4,5-bisphosphate (1-16:0, 2-16:1) => H+ + diglyceride (1-16:0, 2-16:1) + 1D-myo-inositol 1,4,5-trisphosphate in the cytoplasm. PI 4,5-P2 phospholipase C (1-16:0, 2-16:1), cytoplasm (EC 3.1.4.11), encoded by COBRAProtein877. PMID 17382260.
- H2O + 1-phosphatidyl-1D-myo-inositol 4,5-bisphosphate (1-16:1, 2-16:1) => H+ + 1D-myo-inositol 1,4,5-trisphosphate + diglyceride (1-16:1, 2-16:1) in the cytoplasm. PI 4,5-P2 phospholipase C (1-16:1, 2-16:1), cytoplasm (EC 3.1.4.11), encoded by COBRAProtein877. PMID 17382260.
- H2O + 1-phosphatidyl-1D-myo-inositol 4,5-bisphosphate (1-18:0, 2-16:1) => H+ + 1D-myo-inositol 1,4,5-trisphosphate + diglyceride (1-18:0, 2-16:1) in the cytoplasm. PI 4,5-P2 phospholipase C (1-18:0, 2-16:1), cytoplasm (EC 3.1.4.11), encoded by COBRAProtein877. PMID 17382260.
- H2O + 1-phosphatidyl-1D-myo-inositol 4,5-bisphosphate (1-18:1, 2-16:1) => H+ + 1D-myo-inositol 1,4,5-trisphosphate + diglyceride (1-18:1, 2-16:1) in the cytoplasm. PI 4,5-P2 phospholipase C (1-18:1, 2-16:1), cytoplasm (EC 3.1.4.11), encoded by COBRAProtein877. PMID 17382260.
- H2O + 1-phosphatidyl-1D-myo-inositol 4,5-bisphosphate (1-16:0, 2-18:1) => H+ + 1D-myo-inositol 1,4,5-trisphosphate + diglyceride (1-16:0, 2-18:1) in the cytoplasm. PI 4,5-P2 phospholipase C (1-16:0, 2-18:1), cytoplasm (EC 3.1.4.11), encoded by COBRAProtein877. PMID 17382260.
- H2O + 1-phosphatidyl-1D-myo-inositol 4,5-bisphosphate (1-16:1, 2-18:1) => H+ + 1D-myo-inositol 1,4,5-trisphosphate + diglyceride (1-16:1, 2-18:1) in the cytoplasm. PI 4,5-P2 phospholipase C (1-16:1, 2-18:1), cytoplasm (EC 3.1.4.11), encoded by COBRAProtein877. PMID 17382260.
- H2O + 1-phosphatidyl-1D-myo-inositol 4,5-bisphosphate (1-18:0, 2-18:1) => H+ + 1D-myo-inositol 1,4,5-trisphosphate + diglyceride (1-18:0, 2-18:1) in the cytoplasm. PI 4,5-P2 phospholipase C (1-18:0, 2-18:1), cytoplasm (EC 3.1.4.11), encoded by COBRAProtein877. PMID 17382260.
- H2O + 1-phosphatidyl-1D-myo-inositol 4,5-bisphosphate (1-18:1, 2-18:1) => H+ + 1D-myo-inositol 1,4,5-trisphosphate + diglyceride (1-18:1, 2-18:1) in the cytoplasm. PI 4,5-P2 phospholipase C (1-18:1, 2-18:1), cytoplasm (EC 3.1.4.11), encoded by COBRAProtein877. PMID 17382260.
- H2O + 1-phosphatidyl-1D-myo-inositol 3-phosphate (1-16:0, 2-16:1) => phosphate + 1-phosphatidyl-1D-myo-inositol (1-16:0, 2-16:1) in the endoplasmic reticulum membrane. PI 3-P phosphatase (1-16:0, 2-16:1), ER membrane (EC 3.1.3.-), encoded by COBRAProtein554. PMID 22345606.
- H2O + 1-phosphatidyl-1D-myo-inositol 3-phosphate (1-16:1, 2-16:1) => phosphate + 1-phosphatidyl-1D-myo-inositol (1-16:1, 2-16:1) in the endoplasmic reticulum membrane. PI 3-P phosphatase (1-16:1, 2-16:1), ER membrane (EC 3.1.3.-), encoded by COBRAProtein554. PMID 22345606.
- H2O + 1-phosphatidyl-1D-myo-inositol 3-phosphate (1-18:0, 2-16:1) => phosphate + 1-phosphatidyl-1D-myo-inositol (1-18:0, 2-16:1) in the endoplasmic reticulum membrane. PI 3-P phosphatase (1-18:0, 2-16:1), ER membrane (EC 3.1.3.-), encoded by COBRAProtein554. PMID 22345606.
- H2O + 1-phosphatidyl-1D-myo-inositol 3-phosphate (1-18:1, 2-16:1) => phosphate + 1-phosphatidyl-1D-myo-inositol (1-18:1, 2-16:1) in the endoplasmic reticulum membrane. PI 3-P phosphatase (1-18:1, 2-16:1), ER membrane (EC 3.1.3.-), encoded by COBRAProtein554. PMID 22345606.
- H2O + 1-phosphatidyl-1D-myo-inositol 3-phosphate (1-16:0, 2-18:1) => phosphate + 1-phosphatidyl-1D-myo-inositol (1-16:0, 2-18:1) in the endoplasmic reticulum membrane. PI 3-P phosphatase (1-16:0, 2-18:1), ER membrane (EC 3.1.3.-), encoded by COBRAProtein554. PMID 22345606.
- H2O + 1-phosphatidyl-1D-myo-inositol 3-phosphate (1-16:1, 2-18:1) => phosphate + 1-phosphatidyl-1D-myo-inositol (1-16:1, 2-18:1) in the endoplasmic reticulum membrane. PI 3-P phosphatase (1-16:1, 2-18:1), ER membrane (EC 3.1.3.-), encoded by COBRAProtein554. PMID 22345606.
- H2O + 1-phosphatidyl-1D-myo-inositol 3-phosphate (1-18:0, 2-18:1) => phosphate + 1-phosphatidyl-1D-myo-inositol (1-18:0, 2-18:1) in the endoplasmic reticulum membrane. PI 3-P phosphatase (1-18:0, 2-18:1), ER membrane (EC 3.1.3.-), encoded by COBRAProtein554. PMID 22345606.
- H2O + 1-phosphatidyl-1D-myo-inositol 3-phosphate (1-18:1, 2-18:1) => phosphate + 1-phosphatidyl-1D-myo-inositol (1-18:1, 2-18:1) in the endoplasmic reticulum membrane. PI 3-P phosphatase (1-18:1, 2-18:1), ER membrane (EC 3.1.3.-), encoded by COBRAProtein554. PMID 22345606.
- H2O + 1-phosphatidyl-1D-myo-inositol 3-phosphate (1-16:0, 2-16:1) => phosphate + 1-phosphatidyl-1D-myo-inositol (1-16:0, 2-16:1) in the Golgi membrane. PI 3-P phosphatase (1-16:0, 2-16:1), Golgi membrane (EC 3.1.3.-), encoded by COBRAProtein554. PMID 22345606.
- 1-phosphatidyl-1D-myo-inositol (1-16:0, 2-16:1) + ATP => H+ + ADP + 1-phosphatidyl-1D-myo-inositol 4-phosphate (1-16:0, 2-16:1) in the Golgi membrane. phosphatidylinositol 4-kinase (1-16:0, 2-16:1), Golgi membrane (EC 2.7.1.67), encoded by COBRAProtein211 and COBRAProtein739. PMID 22345606.
- H2O + 1-phosphatidyl-1D-myo-inositol 4-phosphate (1-16:0, 2-16:1) => phosphate + 1-phosphatidyl-1D-myo-inositol (1-16:0, 2-16:1) in the Golgi membrane. PI 4-P phosphatase (1-16:0, 2-16:1), Golgi membrane (EC 3.1.3.-), encoded by COBRAProtein554. PMID 22345606.
- H2O + 1-phosphatidyl-1D-myo-inositol 3-phosphate (1-16:1, 2-16:1) => phosphate + 1-phosphatidyl-1D-myo-inositol (1-16:1, 2-16:1) in the Golgi membrane. PI 3-P phosphatase (1-16:1, 2-16:1), Golgi membrane (EC 3.1.3.-), encoded by COBRAProtein554. PMID 22345606.
- ATP + 1-phosphatidyl-1D-myo-inositol (1-16:1, 2-16:1) => H+ + ADP + 1-phosphatidyl-1D-myo-inositol 4-phosphate (1-16:1, 2-16:1) in the Golgi membrane. phosphatidylinositol 4-kinase (1-16:1, 2-16:1), Golgi membrane (EC 2.7.1.67), encoded by COBRAProtein211 and COBRAProtein739. PMID 22345606.
- H2O + 1-phosphatidyl-1D-myo-inositol 4-phosphate (1-16:1, 2-16:1) => phosphate + 1-phosphatidyl-1D-myo-inositol (1-16:1, 2-16:1) in the Golgi membrane. PI 4-P phosphatase (1-16:1, 2-16:1), Golgi membrane (EC 3.1.3.-), encoded by COBRAProtein554. PMID 22345606.
- H2O + 1-phosphatidyl-1D-myo-inositol 3-phosphate (1-18:0, 2-16:1) => phosphate + 1-phosphatidyl-1D-myo-inositol (1-18:0, 2-16:1) in the Golgi membrane. PI 3-P phosphatase (1-18:0, 2-16:1), Golgi membrane (EC 3.1.3.-), encoded by COBRAProtein554. PMID 22345606.
- ATP + 1-phosphatidyl-1D-myo-inositol (1-18:0, 2-16:1) => H+ + ADP + 1-phosphatidyl-1D-myo-inositol 4-phosphate (1-18:0, 2-16:1) in the Golgi membrane. phosphatidylinositol 4-kinase (1-18:0, 2-16:1), Golgi membrane (EC 2.7.1.67), encoded by COBRAProtein211 and COBRAProtein739. PMID 22345606.
- H2O + 1-phosphatidyl-1D-myo-inositol 4-phosphate (1-18:0, 2-16:1) => phosphate + 1-phosphatidyl-1D-myo-inositol (1-18:0, 2-16:1) in the Golgi membrane. PI 4-P phosphatase (1-18:0, 2-16:1), Golgi membrane (EC 3.1.3.-), encoded by COBRAProtein554. PMID 22345606.
- H2O + 1-phosphatidyl-1D-myo-inositol 3-phosphate (1-18:1, 2-16:1) => phosphate + 1-phosphatidyl-1D-myo-inositol (1-18:1, 2-16:1) in the Golgi membrane. PI 3-P phosphatase (1-18:1, 2-16:1), Golgi membrane (EC 3.1.3.-), encoded by COBRAProtein554. PMID 22345606.
- ATP + 1-phosphatidyl-1D-myo-inositol (1-18:1, 2-16:1) => H+ + ADP + 1-phosphatidyl-1D-myo-inositol 4-phosphate (1-18:1, 2-16:1) in the Golgi membrane. phosphatidylinositol 4-kinase (1-18:1, 2-16:1), Golgi membrane (EC 2.7.1.67), encoded by COBRAProtein211 and COBRAProtein739. PMID 22345606.
- H2O + 1-phosphatidyl-1D-myo-inositol 4-phosphate (1-18:1, 2-16:1) => phosphate + 1-phosphatidyl-1D-myo-inositol (1-18:1, 2-16:1) in the Golgi membrane. PI 4-P phosphatase (1-18:1, 2-16:1), Golgi membrane (EC 3.1.3.-), encoded by COBRAProtein554. PMID 22345606.
- H2O + 1-phosphatidyl-1D-myo-inositol 3-phosphate (1-16:0, 2-18:1) => phosphate + 1-phosphatidyl-1D-myo-inositol (1-16:0, 2-18:1) in the Golgi membrane. PI 3-P phosphatase (1-16:0, 2-18:1), Golgi membrane (EC 3.1.3.-), encoded by COBRAProtein554. PMID 22345606.
- ATP + 1-phosphatidyl-1D-myo-inositol (1-16:0, 2-18:1) => H+ + ADP + 1-phosphatidyl-1D-myo-inositol 4-phosphate (1-16:0, 2-18:1) in the Golgi membrane. phosphatidylinositol 4-kinase (1-16:0, 2-18:1), Golgi membrane (EC 2.7.1.67), encoded by COBRAProtein211 and COBRAProtein739. PMID 22345606.
- H2O + 1-phosphatidyl-1D-myo-inositol 4-phosphate (1-16:0, 2-18:1) => phosphate + 1-phosphatidyl-1D-myo-inositol (1-16:0, 2-18:1) in the Golgi membrane. PI 4-P phosphatase (1-16:0, 2-18:1), Golgi membrane (EC 3.1.3.-), encoded by COBRAProtein554. PMID 22345606.
- H2O + 1-phosphatidyl-1D-myo-inositol 3-phosphate (1-16:1, 2-18:1) => phosphate + 1-phosphatidyl-1D-myo-inositol (1-16:1, 2-18:1) in the Golgi membrane. PI 3-P phosphatase (1-16:1, 2-18:1), Golgi membrane (EC 3.1.3.-), encoded by COBRAProtein554. PMID 22345606.
- ATP + 1-phosphatidyl-1D-myo-inositol (1-16:1, 2-18:1) => H+ + ADP + 1-phosphatidyl-1D-myo-inositol 4-phosphate (1-16:1, 2-18:1) in the Golgi membrane. phosphatidylinositol 4-kinase (1-16:1, 2-18:1), Golgi membrane (EC 2.7.1.67), encoded by COBRAProtein211 and COBRAProtein739. PMID 22345606.
- H2O + 1-phosphatidyl-1D-myo-inositol 4-phosphate (1-16:1, 2-18:1) => phosphate + 1-phosphatidyl-1D-myo-inositol (1-16:1, 2-18:1) in the Golgi membrane. PI 4-P phosphatase (1-16:1, 2-18:1), Golgi membrane (EC 3.1.3.-), encoded by COBRAProtein554. PMID 22345606.
- H2O + 1-phosphatidyl-1D-myo-inositol 3-phosphate (1-18:0, 2-18:1) => phosphate + 1-phosphatidyl-1D-myo-inositol (1-18:0, 2-18:1) in the Golgi membrane. PI 3-P phosphatase (1-18:0, 2-18:1), Golgi membrane (EC 3.1.3.-), encoded by COBRAProtein554. PMID 22345606.
- ATP + 1-phosphatidyl-1D-myo-inositol (1-18:0, 2-18:1) => H+ + ADP + 1-phosphatidyl-1D-myo-inositol 4-phosphate (1-18:0, 2-18:1) in the Golgi membrane. phosphatidylinositol 4-kinase (1-18:0, 2-18:1), Golgi membrane (EC 2.7.1.67), encoded by COBRAProtein211 and COBRAProtein739. PMID 22345606.
- H2O + 1-phosphatidyl-1D-myo-inositol 4-phosphate (1-18:0, 2-18:1) => phosphate + 1-phosphatidyl-1D-myo-inositol (1-18:0, 2-18:1) in the Golgi membrane. PI 4-P phosphatase (1-18:0, 2-18:1), Golgi membrane (EC 3.1.3.-), encoded by COBRAProtein554. PMID 22345606.
- H2O + 1-phosphatidyl-1D-myo-inositol 3-phosphate (1-18:1, 2-18:1) => phosphate + 1-phosphatidyl-1D-myo-inositol (1-18:1, 2-18:1) in the Golgi membrane. PI 3-P phosphatase (1-18:1, 2-18:1), Golgi membrane (EC 3.1.3.-), encoded by COBRAProtein554. PMID 22345606.
- ATP + 1-phosphatidyl-1D-myo-inositol (1-18:1, 2-18:1) => H+ + ADP + 1-phosphatidyl-1D-myo-inositol 4-phosphate (1-18:1, 2-18:1) in the Golgi membrane. phosphatidylinositol 4-kinase (1-18:1, 2-18:1), Golgi membrane (EC 2.7.1.67), encoded by COBRAProtein211 and COBRAProtein739. PMID 22345606.
- H2O + 1-phosphatidyl-1D-myo-inositol 4-phosphate (1-18:1, 2-18:1) => phosphate + 1-phosphatidyl-1D-myo-inositol (1-18:1, 2-18:1) in the Golgi membrane. PI 4-P phosphatase (1-18:1, 2-18:1), Golgi membrane (EC 3.1.3.-), encoded by COBRAProtein554. PMID 22345606.
- H2O + 1-phosphatidyl-1D-myo-inositol 3,5-bisphosphate (1-16:0, 2-16:1) => 1-phosphatidyl-1D-myo-inositol 3-phosphate (1-16:0, 2-16:1) + phosphate in the cell envelope. PI 3,5-P2 phosphatase (1-16:0, 2-16:1), cell envelope (EC 3.1.3.-, 3.1.3.36), encoded by COBRAProtein726 or COBRAProtein798. PMID 22345606.